Peptide metabolism in Enterococcus faecium 7330519 3
Subsystem of AGORA2 Enterococcus faecium 7330519 3, a genome-scale metabolic model of Enterococcus faecium 7330519 3, version 2.01. It holds 18 reactions and 3 genes.

1. Hydrolysis of L-alanyl-L-aspartate, EC 3.4.11.23
   L-alanyl-L-aspartate + H2O <-> L-alanine + L-aspartate  (cytosol)
   Genes: SE9_RS14625 or SE9_RS14860 or SE9_RS12795
   MetaNetX MNXR63966

2. Hydrolysis of L-alanyl-L-glutamine, EC 3.4.11.23
   L-alanyl-L-glutamine + H2O <-> L-alanine + L-glutamine  (cytosol)
   Genes: SE9_RS14625 or SE9_RS14860 or SE9_RS12795
   MetaNetX MNXR63967

3. Hydrolysis of L-alanyl-L-glutamate, EC 3.4.11.23
   L-alanyl-L-glutamate + H2O <-> L-alanine + L-glutamate  (cytosol)
   Genes: SE9_RS14625 or SE9_RS14860 or SE9_RS12795
   MetaNetX MNXR46338

4. Hydrolysis of L-alanylglycine, EC 3.4.11.23
   L-alanylglycine + H2O <-> L-alanine + Glycine  (cytosol)
   Genes: SE9_RS14625 or SE9_RS14860 or SE9_RS12795
   MetaNetX MNXR63968

5. Hydrolysis of L-alanyl-L-histidine, EC 3.4.11.23
   L-alanyl-L-histidine + H2O <-> L-alanine + L-histidine  (cytosol)
   Genes: SE9_RS14625 or SE9_RS14860 or SE9_RS12795
   MetaNetX MNXR63969

6. Hydrolysis of L-alanyl-L-leucine, EC 3.4.11.23
   L-alanyl-L-leucine + H2O <-> L-alanine + L-leucine  (cytosol)
   Genes: SE9_RS14625 or SE9_RS14860 or SE9_RS12795
   MetaNetX MNXR14387

7. Hydrolysis of L-alanyl-L-threonine, EC 3.4.11.23
   L-alanyl-L-threonine + H2O <-> L-alanine + L-threonine  (cytosol)
   Genes: SE9_RS14625 or SE9_RS14860 or SE9_RS12795
   MetaNetX MNXR80879

8. Hydrolysis of L-methionyl-L-alanine, EC 3.4.11.23
   H2O + L-methionyl-L-alanine <-> L-alanine + L-methionine  (cytosol)
   Genes: SE9_RS14625 or SE9_RS14860 or SE9_RS12795
   MetaNetX MNXR80876

9. Hydrolysis of Glycyl-L-methionine, EC 3.4.11.23
   Glycyl-L-methionine + H2O <-> Glycine + L-methionine  (cytosol)
   Genes: SE9_RS14625 or SE9_RS14860 or SE9_RS12795
   MetaNetX MNXR63965

10. Hydrolysis of Glycyl-L-asparagine, EC 3.4.11.23
   Glycyl-L-asparagine + H2O <-> L-asparagine + Glycine  (cytosol)
   Genes: SE9_RS14625 or SE9_RS14860 or SE9_RS12795
   MetaNetX MNXR63971

11. Hydrolysis of Glycyl-L-aspartate, EC 3.4.11.23
   Glycyl-L-aspartate + H2O <-> L-aspartate + Glycine  (cytosol)
   Genes: SE9_RS14625 or SE9_RS14860 or SE9_RS12795
   MetaNetX MNXR63975

12. Hydrolysis of Glycyl-L-glutamine, EC 3.4.11.23
   Glycyl-L-glutamine + H2O <-> L-glutamine + Glycine  (cytosol)
   Genes: SE9_RS14625 or SE9_RS14860 or SE9_RS12795
   MetaNetX MNXR63972

13. Hydrolysis of Glycyl-L-glutamate, EC 3.4.11.23
   Glycyl-L-glutamate + H2O <-> L-glutamate + Glycine  (cytosol)
   Genes: SE9_RS14625 or SE9_RS14860 or SE9_RS12795
   MetaNetX MNXR63973

14. Hydrolysis of Glycylleucine, EC 3.4.11.2
   Glycylleucine + H2O <-> Glycine + L-leucine  (cytosol)
   Genes: SE9_RS14625 or SE9_RS14860 or SE9_RS12795
   MetaNetX MNXR100349

15. Hydrolysis of Glycylphenylalanine, EC 3.4.11.2
   Glycylphenylalanine + H2O <-> Glycine + L-phenylalanine  (cytosol)
   Genes: SE9_RS14625 or SE9_RS14860 or SE9_RS12795
   MetaNetX MNXR100357

16. Hydrolysis of Prolylglycine, EC 3.4.13.18
   Glycylproline + H2O <-> Glycine + L-proline  (cytosol)
   Genes: SE9_RS14625 or SE9_RS14860 or SE9_RS12795
   MetaNetX MNXR100360

17. Hydrolysis of Glycyl-L-tyrosine, EC 3.4.11.23
   Glycyl-L-tyrosine + H2O <-> Glycine + L-tyrosine  (cytosol)
   Genes: SE9_RS14625 or SE9_RS14860 or SE9_RS12795
   MetaNetX MNXR29607

18. Gly-Cys aminopeptidase
   Gly-Cys + H2O -> L-cysteine + Glycine  (cytosol)
   Genes: SE9_RS14625 or SE9_RS14860 or SE9_RS12795
   MetaNetX MNXR29604

Genes: SE9_RS14625, SE9_RS14860, SE9_RS12795